Path2Models BMID000000142567: Lipoic acid metabolism
Organism: Candidatus Liberibacter asiaticus str. gxpsy
4 reactions and 2 genes.
The model assigns no subsystems; reactions are grouped by the KEGG pathway of their KEGG reaction, so a group may be only a fragment of its pathway. Arrows are two-way because the pipeline did not curate directions.

- 2 5'-deoxyadenosine + 2 L-methionine zwitterion + a [lipoyl-carrier protein] N6-lipoyl-L-lysine <-> 2 S-adenosyl-L-methionine + Protein N6-(octanoyl)lysine + 2 a sulfur acceptor in the intracellular. protein N6-(octanoyl)lysine:sulfur sulfurtransferase (EC 2.8.1.8), encoded by WSI_02585.
- apoprotein + octanoyl-[acyl-carrier protein] <-> Protein N6-(octanoyl)lysine + holo-[acyl-carrier protein] in the intracellular. octanoyl-[acp]:protein N6-octanoyltransferase (EC 2.3.1.181), encoded by WSI_00210.
- holo-[acyl-carrier protein] + a [lipoyl-carrier protein] N6-lipoyl-L-lysine <-> Lipoyl-[acp] + apoprotein in the intracellular. lipoyl-[acp]:protein N6-lipoyltransferase (EC 2.3.1.181), encoded by WSI_00210.
- 2 5'-deoxyadenosine + 2 L-methionine zwitterion + Lipoyl-[acp] <-> 2 S-adenosyl-L-methionine + 2 a sulfur acceptor + octanoyl-[acyl-carrier protein] in the intracellular. octanoyl-[acp]:sulfur sulfurtransferase (EC 2.8.1.8), encoded by WSI_02585.

Genes: WSI_02585, WSI_00210